One subsystem of AGORA2 Yersinia enterocolitica NFO, a genome-scale metabolic model of Yersinia enterocolitica NFO, version 2.01: 3 reactions and 5 genes.

1. Acetyl-CoA:cortisol O-acetyltransferase
   Acetyl-CoA + cortisol <=> CoA + Hydrocortisone acetate  (cytosol)
   Genes: WP_005175907.1

2. 3alpha,7alpha,24-trihydroxy-5beta-cholestanoyl-CoA oxidoreductase (NAD)
   25(S)-trihydroxycoprostanoyl-CoA + NAD+ <=> 3a,7a-Dihydroxy-5b-24-oxocholestanoyl-CoA + H+ + NADH  (cytosol)
   Genes: NFO_RS20785 or NFO_RS08195

3. 11-Deoxycorticosterone ketol-isomerase
   11-deoxycorticosterone <=> 20-Hydroxy-3-oxopregn-4-en-21-al  (cytosol)
   Genes: WP_019080380.1 or NFO_RS09995

Genes: WP_005175907.1, NFO_RS20785, NFO_RS08195, WP_019080380.1, NFO_RS09995

Subsystem: Steroid metabolism